One subsystem of Genome-scale model of Yarrowia lipolytica W29 (yhong075-sketch/iyali26_gem), a genome-scale metabolic model of Yarrowia lipolytica: 19 reactions and 16 genes.

1. 4-methyl-2-oxopentanoate dehydrogenase, EC 1.2.1.-, 1.2.4.4, 1.8.1.4, 2.3.1.-
   NAD + coenzyme A + 4-methyl-2-oxopentanoate → NADH + carbon dioxide + 3-methylbutanoyl-CoA  (mitochondria)
   Genes: YALI1_D11159g [YALI1D11159g] and YALI1_F07630g [YALI1F07630g] and YALI1_D26360g [YALI1D26360g] and YALI1_D30866g [YALI1D30866g]
   Rhea 25177, 25178; KEGG R01651; MetaNetX MNXR188585

2. 3-methylbutanoyl-CoA dehydrogenase;, EC 1.3.8.4
   FAD + 3-methylbutanoyl-CoA → FADH2 + 3-methylcrotonyl-CoA  (mitochondria)
   Genes: COBRAProtein982 [YALI0D12573g]

3. 3-methylcrotonyl-CoA carboxylase, EC 6.4.1.4
   ATP + bicarbonate + 3-methylcrotonyl-CoA + H+_p+1 → phosphate + ADP + 3-methylglutaconyl-CoA  (mitochondria)
   Genes: YALI1_B19217g [YALI1B19217g]

4. 3-methylglutaconyl-CoA dehydratase, EC 4.2.1.18
   H2O + 3-methylglutaconyl-CoA → 3-hydroxy-3-methylglutaryl-CoA  (mitochondria)
   MetaNetX MNXR198834

5. 3-methyl-2-oxopentanoate dehydrogenase, EC 1.2.1.-, 1.2.4.4, 1.8.1.4, 2.3.1.-
   NAD + 3-methyl-2-oxobutanoate + coenzyme A → NADH + carbon dioxide + 2-methylpropanoyl-CoA  (mitochondria)
   Genes: YALI1_D11159g [YALI1D11159g] and YALI1_F07630g [YALI1F07630g] and YALI1_D26360g [YALI1D26360g] and YALI1_D30866g [YALI1D30866g]
   Rhea 13997, 13998; KEGG R01210; MetaNetX MNXR188587

6. (S)3-methyl-2-oxopentanoate dehydrogenase, EC 1.2.1.-, 1.2.4.4, 1.8.1.4, 2.3.1.-
   NAD + coenzyme A + (S)-3-methyl-2-oxopentanoate + H+_p+1 → NADH + carbon dioxide + (S)-2-methylbutanoyl-CoA  (mitochondria)
   Genes: YALI1_D11159g [YALI1D11159g] and YALI1_F07630g [YALI1F07630g] and YALI1_D26360g [YALI1D26360g] and YALI1_D30866g [YALI1D30866g]
   MetaNetX MNXR198501

7. 2-methylpropanoyl-CoA:(acceptor) 2,3-oxidoreductase, EC 1.3.8.7, 1.3.8.1, 1.3.8.5, 1.3.99.-
   FAD [cytoplasm] + 2-Methylpropanoyl-CoA [cytoplasm] ⇌ FADH2 [mitochondria] + 2-Methylprop-2-enoyl-CoA [cytoplasm]
   Genes: YALI1_D19252g [YALI1D19252g]
   KEGG R02661; MetaNetX MNXR107648

8. (S)-3-Hydroxyisobutyryl-CoA hydro-lyase, EC 4.2.1.17
   H2O + 2-Methylprop-2-enoyl-CoA → (S)-3-Hydroxyisobutyryl-CoA  (cytoplasm)
   Genes: YALI1_B14044g [YALI1B14044g]
   MetaNetX MNXR151688

9. (S)-3-Hydroxyisobutyryl-CoA hydrolase, EC 3.1.2.4
   H2O + (S)-3-Hydroxyisobutyryl-CoA → H+_p+1 + coenzyme A + (S)-3-Hydroxyisobutyrate  (cytoplasm)
   MetaNetX MNXR151623

10. 3-Methylbutanoyl-CoA:(acceptor) 2,3-oxidoreductase, EC 1.3.8.7, 1.3.8.4, 1.3.99.3, 1.3.99.10
   FAD + 3-Methylbutanoyl-CoA + 4 H+_p+1 → FADH2 + 3-Methylcrotonyl-CoA  (cytoplasm)
   Genes: COBRAProtein1003 [YALI1E15555g]
   KEGG R04095; MetaNetX MNXR192634

11. 3-Hydroxy-2-methylpropanoate:NAD+ oxidoreductase, EC 1.1.1.31
   NAD + (S)-3-Hydroxyisobutyrate → H+_p+1 + NADH + (S)-Methylmalonate semialdehyde  (cytoplasm)
   Genes: YALI1_F03883g [YALI1F03883g]
   Rhea 31275, 31276; KEGG R05066; MetaNetX MNXR100553

12. (S)-Methylmalonate semialdehyde:NAD+ oxidoreductase, EC 1.2.1.3
   H2O + NAD + (S)-Methylmalonate semialdehyde → NADH + Methylmalonate  (cytoplasm)
   Genes: YALI1_B02194g [YALI1B02194g] or YALI1_C04093g [YALI1C04093g] or COBRAProtein147 [YALI1E00588g] or YALI1_F31215g [YALI1F31215g]
   MetaNetX MNXR192678

13. NO NAME
   coenzyme A + Methylmalonate → 3 H+_p+1 + H2O + (R)-Methylmalonyl-CoA  (cytoplasm)

14. (R)-Methylmalonyl-CoA CoA-carbonylmutase, EC 5.4.99.2
   (R)-Methylmalonyl-CoA → Succinyl-CoA  (cytoplasm)
   Rhea 22888, 22889; KEGG R00833; MetaNetX MNXR188435

15. (S)3-methyl-2-oxopentanoate, EC 1.2.4.4, 1.8.1.4, 2.3.1.-
   coenzyme A + (S)-3-methyl-2-oxopentanoate → carbon dioxide + m2057  (cytoplasm)
   Genes: YALI1_D11159g [YALI1D11159g] and YALI1_F07630g [YALI1F07630g] and YALI1_D26360g [YALI1D26360g] and YALI1_D30866g [YALI1D30866g]
   MetaNetX MNXR145676

16. (S)-2-methylbutanoyl-CoA:acceptor 2,3-oxidoreductase, EC 1.3.8.7, 1.3.8.1, 1.3.8.5
   m2057 ⇌ m2058  (cytoplasm)
   Genes: YALI1_D19252g [YALI1D19252g]
   KEGG R03172; MetaNetX MNXR108000

17. (2S,3S)-3-Hydroxy-2-methylbutanoyl-CoA hydro-liase, EC 4.2.1.17, 4.2.1.150
   H2O + m2058 → m2059  (cytoplasm)
   Genes: COBRAProtein1058 [YALI0B10406g]
   Rhea 31119, 31120; KEGG R04204; MetaNetX MNXR198620

18. (2S,3S)-3-hydroxy-2-methylbutanoyl-CoA:NAD+ oxidoreductase, EC 1.1.1.35
   NAD + m2059 → NADH + m2060  (cytoplasm)
   MetaNetX MNXR179988

19. Acetyl-CoA:propanoyl-CoA 2-C-acetyltransferase; 2-methylacetoacetyl-CoA thiolase, EC 2.3.1.16
   coenzyme A + m2060 → acetyl-CoA + Propanoyl-CoA  (cytoplasm)
   Genes: COBRAProtein1059 [YALI0E18568g]

Subsystem: Valine, leucine and isoleucine degradation